Pyruvate metabolism in Blautia obeum
Subsystem of 40520.0 (lanl/friendlyNets), a genome-scale metabolic model of Blautia obeum. It holds 8 reactions and 10 genes.
The model file names no subsystems; reactions are grouped by the subsystem or pathway that their identifiers have in BiGG, VMH, KEGG or MetaCyc, so a group may be only a fragment of its pathway.

1. oxaloacetate carboxy-lyase (pyruvate-forming), EC 1.1.1.38, 1.1.1.40, 4.1.1.112
   Oxaloacetate + H+ => CO2 + Pyruvate  (cytosol)
   Genes: WP_025578367.1 or WP_008704466.1

2. (R)-Lactate:NAD+ oxidoreductase, EC 1.1.1.28
   D-Lactate + NAD <=> NADH + Pyruvate + H+  (cytosol)
   Genes: WP_008704545.1

3. ATP:pyruvate,phosphate phosphotransferase, EC 2.7.9.1
   ATP + Phosphate + Pyruvate => PPi + AMP + Phosphoenolpyruvate + 2 H+  (cytosol)
   Genes: WP_055058049.1

4. Acetyl phosphate phosphohydrolase, EC 3.6.1.7
   H2O + Acetylphosphate => Phosphate + Acetate + H+  (cytosol)
   Genes: WP_029677159.1

5. (S)-Malate:NADP+ oxidoreductase(oxaloacetate-decarboxylating), EC 1.1.1.40
   NADP + L-Malate => NADPH + CO2 + Pyruvate  (cytosol)
   Genes: WP_019160940.1

6. (R)-S-Lactoylglutathione hydrolase, EC 3.1.2.6
   (R)-S-Lactoylglutathione + H2O => GSH + H+ + D-Lactate  (cytosol)
   Genes: WP_022380412.1

7. (R)-S-Lactoylglutathione methylglyoxal-lyase (isomerizing), EC 4.4.1.5
   (R)-S-Lactoylglutathione <=> GSH + 2-Oxopropanal  (cytosol)
   Genes: WP_020993711.1

8. Acetyl-CoA:formate C-acetyltransferase, EC 2.3.1.54
   Acetyl-CoA + Formate => CoA + Pyruvate  (cytosol)
   Genes: WP_020993932.1 or WP_008705588.1

Genes: WP_025578367.1, WP_008704466.1, WP_008704545.1, WP_055058049.1, WP_029677159.1, WP_019160940.1, WP_022380412.1, WP_020993932.1, WP_008705588.1, WP_020993711.1